# Cardiolipin Biosynthesis CL(i-13:0/i-15:0/i-21:0/a-25:0)[rac] (PW537968)

Organism: Mus musculus
Category: Metabolic
Propagated by homology from PW449545

## Description
Cardiolipin (CL) is an important component of the inner mitochondrial membrane where it constitutes about 20% of the total lipid composition. It is essential for the optimal function of numerous enzymes that are involved in mitochondrial energy metabolism (Wikipedia). Cardiolipin biosynthesis occurs mainly in the mitochondria, but there also exists an alternative synthesis route for CDP-diacylglycerol that takes place in the endoplasmic reticulum. This second route may supplement this pathway. All membrane-localized enzymes are coloured dark green in the image. First, dihydroxyacetone phosphate (or glycerone phosphate) from glycolysis is used by the cytosolic enzyme glycerol-3-phosphate dehydrogenase [NAD(+)] to synthesize sn-glycerol 3-phosphate. Second, the mitochondrial outer membrane enzyme glycerol-3-phosphate acyltransferase esterifies an acyl-group to the sn-1 position of sn-glycerol 3-phosphate to form 1-acyl-sn-glycerol 3-phosphate (lysophosphatidic acid or LPA). Third, the enzyme 1-acyl-sn-glycerol-3-phosphate acyltransferase converts LPA into phosphatidic acid (PA or 1,2-diacyl-sn-glycerol 3-phosphate) by esterifying an acyl-group to the sn-2 position of the glycerol backbone. PA is then transferred to the inner mitochondrial membrane to continue cardiolipin synthesis. Fourth, magnesium-dependent phosphatidate cytidylyltransferase catalyzes the conversion of PA into CDP-diacylglycerol. Fifth, CDP-diacylglycerol--glycerol-3-phosphate 3-phosphatidyltransferase synthesizes phosphatidylglycerophosphate (PGP). Sixth, phosphatidylglycerophosphatase and protein-tyrosine phosphatase dephosphorylates PGP to form phosphatidylglycerol (PG). Last, cardiolipin synthase catalyzes the synthesis of cardiolipin by transferring a phosphatidyl group from a second CDP-diacylglycerol to PG. It requires a divalent metal cation cofactor.

## Reactions among these elements
1. Dihydroxyacetone phosphate + NADH => Glycerol 3-phosphate + NAD; catalysed by Glycerol-3-phosphate dehydrogenase [NAD(+)], cytoplasmic (Gpd1)
2. Isotridecanoyl-CoA + Glycerol 3-phosphate => Coenzyme A + LysoPA(i-13:0/0:0); catalysed by Glycerol-3-phosphate acyltransferase
3. LysoPA(i-13:0/0:0) + Isopentadecanoyl-CoA => PA(i-13:0/i-15:0) + Coenzyme A; catalysed by 1-Acyl-sn-glycerol-3-phosphate acyltransferase epsilon
4. Cytidine triphosphate + PA(i-13:0/i-15:0) => Pyrophosphate + CDP-DG(i-13:0/i-15:0); catalysed by Phosphatidate cytidylyltransferase 2
5. CDP-DG(i-13:0/i-15:0) + Glycerol 3-phosphate => PGP(i-13:0/i-15:0) + Cytidine monophosphate; catalysed by CDP-diacylglycerol--glycerol-3-phosphate 3-phosphatidyltransferase, mitochondrial

## Proteins
Glycerol-3-phosphate dehydrogenase [NAD(+)], cytoplasmic (Gpd1, P13707); Glycerol-3-phosphate dehydrogenase [NAD(+)], cytoplasmic (Gpd1, Q5DTS5); 1-Acyl-sn-glycerol-3-phosphate acyltransferase epsilon (Agpat5, Q9D1E8); 1-acyl-sn-glycerol-3-phosphate acyltransferase epsilon (Agpat5, Q8CGN6); Phosphatidate cytidylyltransferase 2 (Cds2, Q99L43); Phosphatidate cytidylyltransferase 2 (Cds2, Q6NSU1); CDP-diacylglycerol--glycerol-3-phosphate 3-phosphatidyltransferase, mitochondrial (Pgs1, Q8BHF7); CDP-diacylglycerol--glycerol-3-phosphate 3-phosphatidyltransferase, mitochondrial (Pgs1, Q8R4R7); Phosphatidylglycerophosphatase and protein-tyrosine phosphatase 1 (Ptpmt1, Q66GT5); Phosphatidylglycerophosphatase and protein-tyrosine phosphatase 1 (Ptpmt1, Q9D622); Glycerol-3-phosphate acyltransferase; Cardiolipin synthase

## Genes in the diagram
Gpam, Crls1

## Metabolites
CDP-DG(i-13:0/i-15:0); CDP-DG(i-21:0/a-25:0); Coenzyme A; Cytidine monophosphate; Cytidine triphosphate; Dihydroxyacetone phosphate; Glycerol 3-phosphate; Hydrogen Ion; Isopentadecanoyl-CoA; Isotridecanoyl-CoA; LysoPA(i-13:0/0:0); NAD; NADH; PA(i-13:0/i-15:0); PG(16:0/16:0); PGP(i-13:0/i-15:0); Phosphate; Pyrophosphate; Water